One subsystem of RECON4_modified (SysBioChalmers/EnzymeConstrained_humanModels), a genome-scale metabolic model of an organism or community that the file does not name: 19 reactions and 53 genes.

1. HMR_4426, EC 2.3.1.88
   acetylcarnosine + CoA <-> acetyl-CoA + carnosine  (cytosol)
   Genes: NAA10 or NAA60 or NAA30 or NAA11 or NAA15 or NAA20

2. HMR_5338, EC 2.3.1.199
   acetyl-CoA + S-[2-carboxy-1-(1H-imidazol-4-yl)ethyl]-L-cysteine -> CoA + N-acetyl-S-[2-carboxy-1-(1H-imidazol-4-yl)ethyl]-L-cysteine  (cytosol)
   Genes: ELOVL5 or ELOVL1 or ELOVL4 or ELOVL3 or ELOVL7 or ELOVL6 or ELOVL2

3. HMR_5339, EC 3.5.1.-
   H2O + N-acetyl-S-[2-carboxy-1-(1H-imidazol-4-yl)ethyl]-L-cysteine <-> acetate + S-[2-carboxy-1-(1H-imidazol-4-yl)ethyl]-L-cysteine  (cytosol)
   Genes: SIRT2 or SIRT6 or ACER3 or SIRT1 or SIRT5 or OARD1 or ACY3 or MACROD1 or NAAA or SIRT3 or WDYHV1 or NTAN1 or MACROD2 or SIRT7

4. HMR_5336, EC 3.5.1.-
   2 H+ + H2O + S-[2-carboxy-1-(1H-imidazol-4-yl)ethyl]glutathione <-> glutamate + glycine + S-[2-carboxy-1-(1H-imidazol-4-yl)ethyl]-L-cysteine  (cytosol)
   Genes: SIRT2 or SIRT6 or ACER3 or SIRT1 or SIRT5 or OARD1 or ACY3 or MACROD1 or NAAA or SIRT3 or WDYHV1 or NTAN1 or MACROD2 or SIRT7

5. HMR_4658, EC 2.1.2.5
   5-formiminotetrahydrofolate + glutamate <-> N-formimino-L-glutamate + THF  (cytosol)
   Genes: FTCD

6. HMR_5340, EC 3.5.1.-
   H+ + H2O + S-[2-carboxy-1-(1H-imidazol-4-yl)ethyl]-L-cysteine -> NH4+ + S-[2-carboxy-1-(1H-imidazol-4-yl)ethyl]-3-thiolactate  (cytosol)
   Genes: SIRT2 or SIRT6 or ACER3 or SIRT1 or SIRT5 or OARD1 or ACY3 or MACROD1 or NAAA or SIRT3 or WDYHV1 or NTAN1 or MACROD2 or SIRT7

7. HMR_4428, EC 4.1.1.22, 4.1.1.28
   histidine -> CO2 + histamine  (cytosol)
   Genes: DDC or HDC

8. HMR_4429, EC 2.1.1.8
   histamine + SAM -> N-methylhistamine + SAH  (cytosol)
   Genes: HNMT

9. HMR_4430, EC 1.4.3.4
   H2O + N-methylhistamine + O2 -> H2O2 + methylimidazole-acetaldehyde + NH3  (cytosol)
   Genes: AOC1 or MAOB or AOC3 or AOC2 or MAOA

10. HMR_4431, EC 1.2.1.5
   H2O + methylimidazole-acetaldehyde + NAD+ -> H+ + methylimidazoleacetic acid + NADH  (cytosol)
   Genes: ALDH3B1 or ALDH3A1 or ALDH3B2 or ALDH1A3

11. HMR_8783, EC 1.4.3.6, 1.4.3.21, 1.4.3.22
   H2O + histamine + O2 -> H2O2 + imidazole-4-acetaldehyde + NH3  (cytosol)
   Genes: AOC1 or AOC3 or AOC2

12. HMR_8784, EC 1.2.1.3
   H2O + imidazole-4-acetaldehyde + NAD+ -> H+ + imidazole-4-acetate + NADH  (cytosol)
   Genes: ALDH3A2 or ALDH2 or ALDH1B1 or ALDH9A1 or ALDH7A1

13. HMR_4437, EC 4.3.1.3
   histidine -> NH3 + urocanate  (cytosol)
   Genes: HAL

14. HMR_4712, EC 4.2.1.49
   H2O + urocanate -> 4-imidazolone-5-propanoate  (cytosol)
   Genes: UROC1

15. HMR_4660, EC 3.5.2.7
   4-imidazolone-5-propanoate + H2O -> N-formimino-L-glutamate  (cytosol)
   Genes: AMDHD1

16. HMR_5337, EC 2.5.1.-
   GSH + urocanate <-> S-[2-carboxy-1-(1H-imidazol-4-yl)ethyl]glutathione  (cytosol)
   Genes: COX10 or ARID4B or DHDDS or UBIAD1 or TRMT12

17. HMR_8786, EC 1.2.1.4, 1.2.1.5
   H2O + imidazole-4-acetaldehyde + NAD+ -> H+ + imidazole-4-acetate + NADH  (mitochondria)
   Genes: ALDH2 or ALDH1B1 or ALDH7A1

18. Formation of Methyl-Histidine, EC 2.1.1.-
   histidine + SAM <-> H+ + SAH + 3-Methylhistidine  (cytosol)
   Evidence: PMID 21962087

19. Formation of Homocarnosine, EC 6.3.2.11
   4-aminobutyrate + ATP + histidine <-> AMP + H+ + PPi + Homocarnosine  (cytosol)
   Evidence: PMID 21962087

Subsystem: Histidine metabolism